One subsystem of UTI89 (AuReMe/MeneVal), a genome-scale metabolic model of an organism or community that the file does not name: 3 reactions and 6 genes.

- L-lysine + H+ → cadaverine + CO2 in the cytosol. CadA, subunit of lysine decarboxylase, encoded by (UTI89_C4728) or (UTI89_C0201).
- cadaverine + 2-oxoglutarate ⇌ 5-aminopentanal + glutamate in the cytosol. RXN0-7317, encoded by UTI89_C3511.
- 5-aminopentanal + NAD+ + H2O → 5-aminopentanoate + NADH + 2 H+ in the cytosol. hypothetical protein YgaF, encoded by (UTI89_C3015) or (UTI89_C0341) or (UTI89_C1663).

Genes: UTI89_C4728, UTI89_C0201, UTI89_C3511, UTI89_C3015, UTI89_C0341, UTI89_C1663

Subsystem: L-lysine degradation I